Methylglyoxal Metabolism in an organism or community that the file does not name
Subsystem of SRR9206443.asm1 (Gibbons-Lab/2021_microbiome_course_data), a genome-scale metabolic model of an organism or community that the file does not name. It holds 6 reactions and 8 genes.
The model file names no subsystems; reactions are grouped by the subsystem or pathway that their identifiers have in BiGG, VMH, KEGG or MetaCyc, so a group may be only a fragment of its pathway.

reaction | equation | compartment | EC | gene rule | PMID
MGSA: Methylglyoxal synthase | Dihydroxyacetone phosphate → Methylglyoxal + Phosphate | cytosol | 4.2.3.3 | k141_83_8 (can also be spontaneous) | -
ALR2: Aldose reductase (methylglyoxal) | H+ + Methylglyoxal + NADPH → Acetol cytosol + NADP+ | cytosol | 1.1.1.- | k141_133_2 or k141_152_27 or k141_152_78 or k141_93_67 | -
LALDO2x: D-Lactaldehyde:NAD+ 1-oxidoreductase | H+ + Methylglyoxal + NADH → D-Lactaldehyde + NAD+ | cytosol | 1.1.1.78, 1.1.1.79 | k141_152_27 | -
LCARR: Lacaldehyde reductase (R-propane-1,2-diol forming) | H+ + D-Lactaldehyde + NADH ⇌ (R)-Propane-1,2-diol + NAD+ | cytosol | 1.1.1.77 | k141_12_68 or k141_152_27 | -
LGTHL: Lactoylglutathione lyase | Reduced glutathione + Methylglyoxal → (R)-S-Lactoylglutathione | cytosol | 4.4.1.5 | k141_118_69 | -
GLYOX: Hydroxyacylglutathione hydrolase | H2O + (R)-S-Lactoylglutathione → Reduced glutathione + H+ + D-Lactate | cytosol | 3.1.2.6 | k141_20_50 | -